One subsystem of iMM904 (cselig/COBRApy_tools), a genome-scale metabolic model of Saccharomyces cerevisiae S288C: 19 reactions and 75 genes.

- 3 H [cytosol] + ADP [Golgi_Apparatus] + Phosphate [Golgi_Apparatus] => ATP [Golgi_Apparatus] + 2 H [Golgi_Apparatus] + H2O [Golgi_Apparatus]. ATP synthase Golgi Apparatus (EC 3.6.3.14), encoded by VMA2 [YBR127C] and VMA1 [YDL185W] and VMA3 [YEL027W] and VMA8 [YEL051W] and VMA7 [YGR020C] and VMA16 [YHR026W] and VMA10 [YHR039C-A] and VMA5 [YKL080W] and VMA6 [YLR447C] and STV1 [YMR054W] and VMA4 [YOR332W] and VMA11 [YPL234C] and VMA13 [YPR036W].
- 3 H [cytosol] + ADP [mitochondria] + Phosphate [mitochondria] => ATP [mitochondria] + 2 H [mitochondria] + H2O [mitochondria]. ATP synthase mitochondrial (EC 3.6.3.14), encoded by (ATP8 [Q0080] and ATP6 [Q0085] and OLI1 [Q0130] and ATP1 [YBL099W] and ATP3 [YBR039W] and ATP16 [YDL004W] and INH1 [YDL181W] and ATP5 [YDR298C] and ATP17 [YDR377W] and ATP2 [YJR121W] and ATP7 [YKL016C] and ATP14 [YLR295C] and ATP18 [YML081C-A] and ATP4 [YPL078C] and ATP15 [YPL271W]) or (ATP8 [Q0080] and ATP6 [Q0085] and OLI1 [Q0130] and ATP1 [YBL099W] and ATP3 [YBR039W] and ATP16 [YDL004W] and INH1 [YDL181W] and ATP5 [YDR298C] and TIM11 [YDR322C-A] and ATP17 [YDR377W] and ATP2 [YJR121W] and ATP7 [YKL016C] and ATP14 [YLR295C] and ATP18 [YML081C-A] and ATP19 [YOL077W-A] and ATP4 [YPL078C] and ATP15 [YPL271W] and ATP20 [YPR020W]).
- 3 H [cytosol] + ADP [vacuole] + Phosphate [vacuole] => ATP [vacuole] + 2 H [vacuole] + H2O [vacuole]. ATP synthase vacuole (EC 3.6.3.14), encoded by VMA2 [YBR127C] and VMA1 [YDL185W] and VMA3 [YEL027W] and VMA8 [YEL051W] and VMA7 [YGR020C] and VMA16 [YHR026W] and VMA10 [YHR039C-A] and VMA5 [YKL080W] and VMA6 [YLR447C] and VPH1 [YOR270C] and VMA4 [YOR332W] and VMA11 [YPL234C] and VMA13 [YPR036W].
- Formate [cytosol] + H [cytosol] + Ubiquinone 6 [mitochondria] => CO2 [cytosol] + Ubiquinol 6 [mitochondria]. formate dehydrogenase cytosolicmitochondrial (EC 1.2.2.1), no gene assigned.
- Fumarate + H2O <=> L Malate in the cytosol. fumarase (EC 4.2.1.2), encoded by FUM1 [YPL262W].
- L Malate + Nicotinamide adenine dinucleotide <=> H + Nicotinamide adenine dinucleotide reduced + Oxaloacetate in the cytosol. malate dehydrogenase (EC 1.1.1.37), encoded by MDH2 [YOL126C].
- L Malate + Nicotinamide adenine dinucleotide <=> H + Nicotinamide adenine dinucleotide reduced + Oxaloacetate in the peroxisome. malate dehydrogenase peroxisomal (EC 1.1.1.37), encoded by MDH3 [YDL078C].
- H [cytosol] + Nicotinamide adenine dinucleotide reduced [cytosol] + Ubiquinone 6 [mitochondria] => Nicotinamide adenine dinucleotide [cytosol] + Ubiquinol 6 [mitochondria]. NADH dehydrogenase cytosolicmitochondrial (EC 1.6.99.3), encoded by NDE1 [YMR145C] or NDE2 [YDL085W].
- H + Nicotinamide adenine dinucleotide reduced + Ubiquinone 6 => Nicotinamide adenine dinucleotide + Ubiquinol 6 in the mitochondria. NADH dehydrogenase mitochondrial (EC 1.6.99.3), encoded by NDI1 [YML120C] or ACP1 [YKL192C].
- H2O + Diphosphate => H + 2 Phosphate in the cytosol. inorganic diphosphatase (EC 3.6.1.1), encoded by IPP1 [YBR011C].
- H2O + Diphosphate => H + 2 Phosphate in the mitochondria. inorganic diphosphatase (EC 3.6.1.1), encoded by PPA2 [YMR267W].
- Flavin adenine dinucleotide reduced + Ubiquinone 6 <=> Flavin adenine dinucleotide oxidized + Ubiquinol 6 in the mitochondria. succinate dehydrogenase ubiquinone 6 mitochondrial (EC 1.3.5.1), encoded by (SDH4 [YDR178W] and SDH3 [YKL141W] and SDH1 [YKL148C] and SDH2 [YLL041C]) or (SDH3 [YKL141W] and SDH1 [YKL148C] and SDH2 [YLL041C] and SHH4 [YLR164W]) or (SDH4 [YDR178W] and SDH1 [YKL148C] and SDH2 [YLL041C] and SHH3 [YMR118C]) or (SDH4 [YDR178W] and SDH9 [YJL045W] and SDH3 [YKL141W] and SDH2 [YLL041C]).
- 2 Ferrocytochrome c + Hydrogen peroxide => 2 Ferricytochrome c + 2 H2O in the mitochondria. Cytochrome c peroxidase mitochondrial, encoded by (CCP1 [YKR066C] and CYC1 [YJR048W]) or (CCP1 [YKR066C] and CYC7 [YEL039C]).
- 2 Ferricytochrome c [mitochondria] + 1.5 H [mitochondria] + Ubiquinol 6 [mitochondria] => 1.5 H [cytosol] + 2 Ferrocytochrome c [mitochondria] + Ubiquinone 6 [mitochondria]. ubiquinol 6 cytochrome c reductase (EC 1.10.2.2), encoded by ((COB [Q0105] and COR1 [YBL045C] and QCR7 [YDR529C] and RIP1 [YEL024W] and QCR6 [YFR033C] and QCR9 [YGR183C] and QCR10 [YHR001W-A] and QCR8 [YJL166W] and CYT1 [YOR065W] and QCR2 [YPR191W]) and CYC7 [YEL039C]) or ((COB [Q0105] and COR1 [YBL045C] and QCR7 [YDR529C] and RIP1 [YEL024W] and QCR6 [YFR033C] and QCR9 [YGR183C] and QCR10 [YHR001W-A] and QCR8 [YJL166W] and CYT1 [YOR065W] and QCR2 [YPR191W]) and CYC1 [YJR048W]).
- 4 Ferrocytochrome c [mitochondria] + 6 H [mitochondria] + O2 [mitochondria] => 6 H [cytosol] + 4 Ferricytochrome c [mitochondria] + 2 H2O [mitochondria]. cytochrome c oxidase mitochondrial (EC 1.9.3.1), encoded by ((COX1 [Q0045] and COX2 [Q0250] and COX3 [Q0275] and COX9 [YDL067C] and COX4 [YGL187C] and COX13 [YGL191W] and COX6 [YHR051W] and COX12 [YLR038C] and COX8 [YLR395C] and COX7 [YMR256C] and COX5A [YNL052W]) and CYC7 [YEL039C]) or ((COX1 [Q0045] and COX2 [Q0250] and COX3 [Q0275] and COX9 [YDL067C] and COX4 [YGL187C] and COX13 [YGL191W] and COX6 [YHR051W] and COX12 [YLR038C] and COX8 [YLR395C] and COX7 [YMR256C] and COX5A [YNL052W]) and CYC1 [YJR048W]) or ((COX1 [Q0045] and COX2 [Q0250] and COX3 [Q0275] and COX9 [YDL067C] and COX4 [YGL187C] and COX13 [YGL191W] and COX6 [YHR051W] and COX5B [YIL111W] and COX12 [YLR038C] and COX8 [YLR395C] and COX7 [YMR256C]) and CYC1 [YJR048W]) or ((COX1 [Q0045] and COX2 [Q0250] and COX3 [Q0275] and COX9 [YDL067C] and COX4 [YGL187C] and COX13 [YGL191W] and COX6 [YHR051W] and COX5B [YIL111W] and COX12 [YLR038C] and COX8 [YLR395C] and COX7 [YMR256C]) and CYC7 [YEL039C]).
- Flavin adenine dinucleotide reduced + Fumarate => Flavin adenine dinucleotide oxidized + Succinate in the mitochondria. fumarate reductase (EC 1.3.99.1), encoded by OSM1 [YJR051W].
- Flavin adenine dinucleotide oxidized + Succinate <=> Flavin adenine dinucleotide reduced + Fumarate in the mitochondria. succinate dehydrogenase (EC 1.3.99.1), encoded by (SDH3 [YKL141W] and SDH1 [YKL148C] and SDH2 [YLL041C] and SHH4 [YLR164W]) or (SDH4 [YDR178W] and SDH1 [YKL148C] and SDH2 [YLL041C] and SHH3 [YMR118C]) or (SDH4 [YDR178W] and SDH9 [YJL045W] and SDH3 [YKL141W] and SDH2 [YLL041C]) or (SDH4 [YDR178W] and SDH3 [YKL141W] and SDH1 [YKL148C] and SDH2 [YLL041C]).
- Fumarate + H2O <=> L Malate in the mitochondria. fumarase mitochondrial (EC 4.2.1.2), encoded by FUM1 [YPL262W].
- L Malate + Nicotinamide adenine dinucleotide <=> H + Nicotinamide adenine dinucleotide reduced + Oxaloacetate in the mitochondria. malate dehydrogenase mitochondrial (EC 1.1.1.37), encoded by MDH1 [YKL085W].

Subsystem: Oxidative Phosphorylation